A KEGG organism pathway
Organism: Enterocloster bolteae (Prokaryotes > Bacteria > Clostridia > Enterocloster)
Projected from a reference pathway through KEGG orthologs, so not all of it need apply to this organism.

[Reaction sequence 1]
Step 1: Pyruvate => (S)-2-Acetolactate. (S)-2-Acetolactate + CO2 <=> 2 Pyruvate (R00226, EC 2.2.1.6). Catalysed by acetolactate synthase I/II/III large subunit: ilvB (CGC65_04640), CGC65_06250, CGC65_26315; acetolactate synthase I/III small subunit: CGC65_10860.
Step 2: (S)-2-Acetolactate <=> 3-Hydroxy-3-methyl-2-oxobutanoic acid (R05071, EC 1.1.1.86). Catalysed by ketol-acid reductoisomerase: CGC65_10865.
Step 3: 3-Hydroxy-3-methyl-2-oxobutanoic acid => (R)-2,3-Dihydroxy-3-methylbutanoate. (R)-2,3-Dihydroxy-3-methylbutanoate + NADP+ <=> 3-Hydroxy-3-methyl-2-oxobutanoic acid + NADPH + H+ (R04440, EC 1.1.1.86). Catalysed by ketol-acid reductoisomerase: CGC65_10865.
* Alternative to steps 2-3: (S)-2-Acetolactate => (R)-2,3-Dihydroxy-3-methylbutanoate. (R)-2,3-Dihydroxy-3-methylbutanoate + NADP+ <=> (S)-2-Acetolactate + NADPH + H+ (R04439, EC 1.1.1.86). Catalysed by ketol-acid reductoisomerase: CGC65_10865.
Step 4: (R)-2,3-Dihydroxy-3-methylbutanoate => 3-Methyl-2-oxobutanoic acid. (R)-2,3-Dihydroxy-3-methylbutanoate <=> 3-Methyl-2-oxobutanoic acid + H2O (R04441, EC 4.2.1.9). Catalysed by dihydroxy-acid dehydratase: CGC65_02705, ilvD (CGC65_04635), CGC65_22150, ilvD (CGC65_26160).
Step 5: 3-Methyl-2-oxobutanoic acid <=> L-Valine. L-Valine + 2-Oxoglutarate <=> 3-Methyl-2-oxobutanoic acid + L-Glutamate (R01214, EC 2.6.1.42). Catalysed by branched-chain amino acid aminotransferase: CGC65_03110.
Step 6: New starting compound: 2-Oxobutanoate => (S)-2-Aceto-2-hydroxybutanoate. Pyruvate + 2-Oxobutanoate <=> (S)-2-Aceto-2-hydroxybutanoate + CO2 (R08648, EC 2.2.1.6). Catalysed by acetolactate synthase I/II/III large subunit: ilvB, CGC65_06250, CGC65_26315; acetolactate synthase I/III small subunit: CGC65_10860.
Step 7: (S)-2-Aceto-2-hydroxybutanoate <=> (R)-3-Hydroxy-3-methyl-2-oxopentanoate (R05069, EC 1.1.1.86). Catalysed by ketol-acid reductoisomerase: CGC65_10865.
Step 8: (R)-3-Hydroxy-3-methyl-2-oxopentanoate => (R)-2,3-Dihydroxy-3-methylpentanoate. (R)-2,3-Dihydroxy-3-methylpentanoate + NADP+ <=> (R)-3-Hydroxy-3-methyl-2-oxopentanoate + NADPH + H+ (R05068, EC 1.1.1.86). Catalysed by ketol-acid reductoisomerase: CGC65_10865.
Step 9: (R)-2,3-Dihydroxy-3-methylpentanoate => (S)-3-Methyl-2-oxopentanoic acid. (R)-2,3-Dihydroxy-3-methylpentanoate <=> (S)-3-Methyl-2-oxopentanoic acid + H2O (R05070, EC 4.2.1.9). Catalysed by dihydroxy-acid dehydratase: CGC65_02705, ilvD, CGC65_22150.
Step 10: (S)-3-Methyl-2-oxopentanoic acid <=> L-Isoleucine. L-Isoleucine + 2-Oxoglutarate <=> (S)-3-Methyl-2-oxopentanoic acid + L-Glutamate (R02199, EC 2.6.1.42). Catalysed by branched-chain amino acid aminotransferase: CGC65_03110.

[Reaction sequence 2]
Step 1: L-Aspartate => 4-Phospho-L-aspartate. ATP + L-Aspartate <=> ADP + 4-Phospho-L-aspartate (R00480, EC 2.7.2.4). Catalysed by aspartate kinase: CGC65_04060, CGC65_12775.
Step 2: 4-Phospho-L-aspartate => L-Aspartate 4-semialdehyde. L-Aspartate 4-semialdehyde + Orthophosphate + NADP+ <=> 4-Phospho-L-aspartate + NADPH + H+ (R02291, EC 1.2.1.11). Catalysed by aspartate-semialdehyde dehydrogenase: asd (CGC65_15820).
Step 3: L-Aspartate 4-semialdehyde => (2S,4S)-4-Hydroxy-2,3,4,5-tetrahydrodipicolinate. L-Aspartate 4-semialdehyde + Pyruvate <=> (2S,4S)-4-Hydroxy-2,3,4,5-tetrahydrodipicolinate + H2O (R10147, EC 4.3.3.7). Catalysed by 4-hydroxy-tetrahydrodipicolinate synthase: CGC65_00585, CGC65_13315, CGC65_18400, CGC65_20465.
Step 4: (2S,4S)-4-Hydroxy-2,3,4,5-tetrahydrodipicolinate => 2,3,4,5-Tetrahydrodipicolinate. 2,3,4,5-Tetrahydrodipicolinate + NAD+ + H2O <=> (2S,4S)-4-Hydroxy-2,3,4,5-tetrahydrodipicolinate + NADH + H+ (R04198, EC 1.17.1.8). Catalysed by 4-hydroxy-tetrahydrodipicolinate reductase: CGC65_13320. Alternatively: 2,3,4,5-Tetrahydrodipicolinate + NADP+ + H2O <=> (2S,4S)-4-Hydroxy-2,3,4,5-tetrahydrodipicolinate + NADPH + H+ (R04199, EC 1.17.1.8). Catalysed by 4-hydroxy-tetrahydrodipicolinate reductase: CGC65_13320.
Step 5: 2,3,4,5-Tetrahydrodipicolinate => LL-2,6-Diaminoheptanedioate. LL-2,6-Diaminoheptanedioate + 2-Oxoglutarate <=> 2,3,4,5-Tetrahydrodipicolinate + L-Glutamate + H2O (R07613, EC 2.6.1.83). Catalysed by LL-diaminopimelate aminotransferase: CGC65_06800, CGC65_11105.
Step 6: LL-2,6-Diaminoheptanedioate <=> meso-2,6-Diaminoheptanedioate (R02735, EC 5.1.1.7). Catalysed by diaminopimelate epimerase: dapF (CGC65_06780), CGC65_06795.
Step 7: meso-2,6-Diaminoheptanedioate => L-Lysine. meso-2,6-Diaminoheptanedioate <=> L-Lysine + CO2 (R00451, EC 4.1.1.20). Catalysed by diaminopimelate decarboxylase: CGC65_05405, CGC65_28790.

[Reaction sequence 3]
Step 1: 5-Phospho-alpha-D-ribose 1-diphosphate => 1-(5-Phospho-D-ribosyl)-ATP. 1-(5-Phospho-D-ribosyl)-ATP + Diphosphate <=> ATP + 5-Phospho-alpha-D-ribose 1-diphosphate (R01071, EC 2.4.2.17). Catalysed by ATP phosphoribosyltransferase: CGC65_14320; ATP phosphoribosyltransferase regulatory subunit: hisZ (CGC65_14315).
Step 2: 1-(5-Phospho-D-ribosyl)-ATP => Phosphoribosyl-AMP. 1-(5-Phospho-D-ribosyl)-ATP + H2O <=> Phosphoribosyl-AMP + Diphosphate (R04035, EC 3.6.1.31). Catalysed by phosphoribosyl-AMP cyclohydrolase / phosphoribosyl-ATP pyrophosphohydrolase: CGC65_14340.
Step 3: Phosphoribosyl-AMP => 5-(5-Phospho-D-ribosylaminoformimino)-1-(5-phosphoribosyl)-imidazole-4-carboxamide. Phosphoribosyl-AMP + H2O <=> 5-(5-Phospho-D-ribosylaminoformimino)-1-(5-phosphoribosyl)-imidazole-4-carboxamide (R04037, EC 3.5.4.19). Catalysed by phosphoribosyl-AMP cyclohydrolase / phosphoribosyl-ATP pyrophosphohydrolase: CGC65_14340.
Step 4: 5-(5-Phospho-D-ribosylaminoformimino)-1-(5-phosphoribosyl)-imidazole-4-carboxamide <=> N-(5'-Phospho-D-1'-ribulosylformimino)-5-amino-1-(5''-phospho-D-ribosyl)-4-imidazolecarboxamide (R04640, EC 5.3.1.16). Catalysed by phosphoribosylformimino-5-aminoimidazole carboxamide ribotide isomerase: hisA (CGC65_14335).
Step 5: N-(5'-Phospho-D-1'-ribulosylformimino)-5-amino-1-(5''-phospho-D-ribosyl)-4-imidazolecarboxamide => D-erythro-1-(Imidazol-4-yl)glycerol 3-phosphate. N-(5'-Phospho-D-1'-ribulosylformimino)-5-amino-1-(5''-phospho-D-ribosyl)-4-imidazolecarboxamide + L-Glutamine <=> D-erythro-1-(Imidazol-4-yl)glycerol 3-phosphate + 1-(5'-Phosphoribosyl)-5-amino-4-imidazolecarboxamide + L-Glutamate (R04558, EC 4.3.2.10). Catalysed by imidazole glycerol-phosphate synthase subunit HisF: CGC65_21295; imidazole glycerol-phosphate synthase subunit HisH: hisH (CGC65_21300).
Step 6: D-erythro-1-(Imidazol-4-yl)glycerol 3-phosphate => 3-(Imidazol-4-yl)-2-oxopropyl phosphate. D-erythro-1-(Imidazol-4-yl)glycerol 3-phosphate <=> 3-(Imidazol-4-yl)-2-oxopropyl phosphate + H2O (R03457, EC 4.2.1.19). Catalysed by imidazoleglycerol-phosphate dehydratase: CGC65_14330.
Step 7: 3-(Imidazol-4-yl)-2-oxopropyl phosphate => L-Histidinol phosphate. L-Histidinol phosphate + 2-Oxoglutarate <=> 3-(Imidazol-4-yl)-2-oxopropyl phosphate + L-Glutamate (R03243, EC 2.6.1.9). Catalysed by histidinol-phosphate aminotransferase: CGC65_12185.
Step 8: L-Histidinol phosphate => L-Histidinol. L-Histidinol phosphate + H2O <=> L-Histidinol + Orthophosphate (R03013, EC 3.1.3.15). Catalysed by histidinol-phosphatase (PHP family): CGC65_03015, CGC65_10400.
Step 9: L-Histidinol => L-Histidinal. L-Histidinol + NAD+ <=> L-Histidinal + NADH + H+ (R03012, EC 1.1.1.23). Catalysed by histidinol dehydrogenase: hisD (CGC65_14325).
Step 10: L-Histidinal => L-Histidine. L-Histidinal + H2O + NAD+ <=> L-Histidine + NADH + H+ (R01163, EC 1.1.1.23). Catalysed by histidinol dehydrogenase: hisD.

[Reaction sequence 4]
Step 1: Chorismate => Anthranilate. Chorismate + Ammonia <=> Anthranilate + Pyruvate + H2O (R00985, EC 4.1.3.27). Catalysed by anthranilate synthase component I: CGC65_02320; anthranilate synthase component II: CGC65_02325. Alternatively: Chorismate + L-Glutamine <=> Anthranilate + Pyruvate + L-Glutamate (R00986, EC 4.1.3.27). Catalysed by anthranilate synthase component I: CGC65_02320; anthranilate synthase component II: CGC65_02325.
Step 2: Anthranilate => N-(5-Phospho-D-ribosyl)anthranilate. N-(5-Phospho-D-ribosyl)anthranilate + Diphosphate <=> Anthranilate + 5-Phospho-alpha-D-ribose 1-diphosphate (R01073, EC 2.4.2.18). Catalysed by anthranilate phosphoribosyltransferase: trpD (CGC65_02330).
Step 3: N-(5-Phospho-D-ribosyl)anthranilate <=> 1-(2-Carboxyphenylamino)-1-deoxy-D-ribulose 5-phosphate (R03509, EC 5.3.1.24). Catalysed by phosphoribosylanthranilate isomerase: CGC65_02340.
Step 4: 1-(2-Carboxyphenylamino)-1-deoxy-D-ribulose 5-phosphate => Indoleglycerol phosphate. 1-(2-Carboxyphenylamino)-1-deoxy-D-ribulose 5-phosphate <=> Indoleglycerol phosphate + CO2 + H2O (R03508, EC 4.1.1.48). Catalysed by indole-3-glycerol phosphate synthase: CGC65_02335.
Step 5: Indoleglycerol phosphate => L-Tryptophan. L-Serine + Indoleglycerol phosphate <=> L-Tryptophan + D-Glyceraldehyde 3-phosphate + H2O (R02722, EC 4.2.1.20). Catalysed by tryptophan synthase alpha chain: CGC65_02350; tryptophan synthase beta chain: trpB (CGC65_02345); tryptophan synthase beta chain: trpB (CGC65_30345).

[Reaction sequence 5]
Step 1: L-Glutamate => N-Acetyl-L-glutamate. Acetyl-CoA + L-Glutamate <=> CoA + N-Acetyl-L-glutamate (R00259, EC 2.3.1.1). Catalysed by glutamate N-acetyltransferase / amino-acid N-acetyltransferase: CGC65_21905; N-acetylglutamate synthase: CGC65_21910.
Step 2: N-Acetyl-L-glutamate => N-Acetyl-L-glutamate 5-phosphate. ATP + N-Acetyl-L-glutamate <=> ADP + N-Acetyl-L-glutamate 5-phosphate (R02649, EC 2.7.2.8). Catalysed by acetylglutamate kinase: argB (CGC65_21900).
Step 3: N-Acetyl-L-glutamate 5-phosphate => N-Acetyl-L-glutamate 5-semialdehyde. N-Acetyl-L-glutamate 5-semialdehyde + Orthophosphate + NADP+ <=> N-Acetyl-L-glutamate 5-phosphate + NADPH + H+ (R03443, EC 1.2.1.38). Catalysed by N-acetyl-gamma-glutamyl-phosphate reductase: CGC65_21915.
Step 4: N-Acetyl-L-glutamate 5-semialdehyde => N-Acetylornithine. N-Acetylornithine + 2-Oxoglutarate <=> N-Acetyl-L-glutamate 5-semialdehyde + L-Glutamate (R02283, EC 2.6.1.11). Catalysed by acetylornithine/N-succinyldiaminopimelate aminotransferase: CGC65_21895.
Step 5: N-Acetylornithine => L-Ornithine. N-Acetylornithine + H2O <=> Acetate + L-Ornithine (R00669, EC 3.5.1.16). Catalysed by acetylornithine deacetylase: CGC65_18485. Alternatively: N-Acetylornithine + L-Glutamate <=> L-Ornithine + N-Acetyl-L-glutamate (R02282, EC 2.3.1.35). Catalysed by glutamate N-acetyltransferase / amino-acid N-acetyltransferase: CGC65_21905.

[Reaction sequence 6]
Step 1: Glycerone phosphate <=> D-Glyceraldehyde 3-phosphate. D-Glyceraldehyde 3-phosphate <=> Glycerone phosphate (R01015, EC 5.3.1.1). Catalysed by triosephosphate isomerase (TIM): CGC65_10415, CGC65_25550.
Step 2: D-Glyceraldehyde 3-phosphate <=> 3-Phospho-D-glyceroyl phosphate. D-Glyceraldehyde 3-phosphate + Orthophosphate + NAD+ <=> 3-Phospho-D-glyceroyl phosphate + NADH + H+ (R01061, EC 1.2.1.12). Catalysed by glyceraldehyde 3-phosphate dehydrogenase (phosphorylating): gap (CGC65_10405).
Step 3: 3-Phospho-D-glyceroyl phosphate <=> 3-Phospho-D-glycerate. ATP + 3-Phospho-D-glycerate <=> ADP + 3-Phospho-D-glyceroyl phosphate (R01512, EC 2.7.2.3). Catalysed by phosphoglycerate kinase: pgk (CGC65_10410).
Step 4: 3-Phospho-D-glycerate <=> 2-Phospho-D-glycerate. 2-Phospho-D-glycerate <=> 3-Phospho-D-glycerate (R01518, EC 5.4.2.12). Catalysed by 2,3-bisphosphoglycerate-independent phosphoglycerate mutase: CGC65_10420; 2,3-bisphosphoglycerate-independent phosphoglycerate mutase: CGC65_08310.
Step 5: 2-Phospho-D-glycerate <=> Phosphoenolpyruvate. 2-Phospho-D-glycerate <=> Phosphoenolpyruvate + H2O (R00658, EC 4.2.1.11). Catalysed by enolase 1/2/3: CGC65_05065, CGC65_20735.
Step 6: Phosphoenolpyruvate => Pyruvate. ATP + Pyruvate <=> ADP + Phosphoenolpyruvate (R00200, EC 2.7.1.40). Catalysed by pyruvate kinase: pyk (CGC65_05400).

[Reaction sequence 7]
Step 1: D-Fructose 6-phosphate + D-Glyceraldehyde 3-phosphate <=> D-Erythrose 4-phosphate + D-Xylulose 5-phosphate (R01067, EC 2.2.1.1). Catalysed by transketolase: CGC65_05330, CGC65_05335, CGC65_06865, CGC65_06870, CGC65_11820, CGC65_11825, tkt (CGC65_21940), CGC65_23390, CGC65_23395.
Step 2: D-Erythrose 4-phosphate + D-Fructose 6-phosphate <=> Sedoheptulose 7-phosphate + D-Glyceraldehyde 3-phosphate. Sedoheptulose 7-phosphate + D-Glyceraldehyde 3-phosphate <=> D-Erythrose 4-phosphate + D-Fructose 6-phosphate (R08575, EC 2.2.1.2). Catalysed by transaldolase: fsa (CGC65_28985).
Step 3: Sedoheptulose 7-phosphate + D-Glyceraldehyde 3-phosphate <=> D-Ribose 5-phosphate + D-Xylulose 5-phosphate (R01641, EC 2.2.1.1). Catalysed by transketolase: CGC65_05330, CGC65_05335, CGC65_06865, CGC65_06870, CGC65_11820, CGC65_11825, tkt, CGC65_23390, CGC65_23395.
Step 4: D-Xylulose 5-phosphate <=> D-Ribulose 5-phosphate. D-Ribulose 5-phosphate <=> D-Xylulose 5-phosphate (R01529, EC 5.1.3.1). Catalysed by ribulose-phosphate 3-epimerase: CGC65_03740, rpe (CGC65_09820), CGC65_16740.
Step 5: D-Ribulose 5-phosphate <=> D-Ribose 5-phosphate. D-Ribose 5-phosphate <=> D-Ribulose 5-phosphate (R01056, EC 5.3.1.6). Catalysed by ribose 5-phosphate isomerase A: CGC65_02860; ribose 5-phosphate isomerase B: CGC65_08180.

[Reaction sequence 8]
Step 1: L-Glutamate => L-Glutamyl 5-phosphate. ATP + L-Glutamate <=> ADP + L-Glutamyl 5-phosphate (R00239, EC 2.7.2.11). Catalysed by glutamate 5-kinase: proB (CGC65_13825).
Step 2: L-Glutamyl 5-phosphate => L-Glutamate 5-semialdehyde. L-Glutamate 5-semialdehyde + Orthophosphate + NADP+ <=> L-Glutamyl 5-phosphate + NADPH + H+ (R03313, EC 1.2.1.41). Catalysed by glutamate-5-semialdehyde dehydrogenase: CGC65_13835.
Step 3: L-Glutamate 5-semialdehyde => (S)-1-Pyrroline-5-carboxylate. L-Glutamate 5-semialdehyde <=> (S)-1-Pyrroline-5-carboxylate + H2O (R03314). Non-enzymatic.
Step 4: (S)-1-Pyrroline-5-carboxylate => L-Proline. L-Proline + NADP+ <=> (S)-1-Pyrroline-5-carboxylate + NADPH + H+ (R01251, EC 1.5.1.2). Catalysed by pyrroline-5-carboxylate reductase: CGC65_05410, proC (CGC65_25415).

[Reaction sequence 9]
Step 1: Carbamoyl phosphate + L-Ornithine => L-Citrulline. Carbamoyl phosphate + L-Ornithine <=> Orthophosphate + L-Citrulline (R01398, EC 2.1.3.3). Catalysed by ornithine carbamoyltransferase: argF (CGC65_18095).
Step 2: L-Citrulline + L-Aspartate => N-(L-Arginino)succinate. ATP + L-Citrulline + L-Aspartate <=> AMP + Diphosphate + N-(L-Arginino)succinate (R01954, EC 6.3.4.5). Catalysed by argininosuccinate synthase: CGC65_21920.
Step 3: N-(L-Arginino)succinate => L-Arginine + Fumarate. N-(L-Arginino)succinate <=> Fumarate + L-Arginine (R01086, EC 4.3.2.1). Catalysed by argininosuccinate lyase: argH (CGC65_18765), argH (CGC65_21970), argH (CGC65_22565).

[Reaction sequence 10]
Step 1: L-Serine => O-Acetyl-L-serine. L-Serine + Acetyl-CoA <=> O-Acetyl-L-serine + CoA (R00586, EC 2.3.1.30). Catalysed by serine O-acetyltransferase: cysE (CGC65_03120).
Step 2: O-Acetyl-L-serine + Hydrogen sulfide => L-Cysteine. O-Acetyl-L-serine + Hydrogen sulfide <=> L-Cysteine + Acetate (R00897, EC 2.5.1.47). Catalysed by cysteine synthase: cysK (CGC65_00510).

[Reaction sequence 11 (genes listed for only part of it)]
Step 1: L-Aspartate => 4-Phospho-L-aspartate. Reaction R00480 (CGC65_04060, CGC65_12775), as in step 1 of reaction sequence 2.
Step 2: 4-Phospho-L-aspartate => L-Aspartate 4-semialdehyde. Reaction R02291 (asd), as in step 2 of reaction sequence 2.
Step 3: L-Aspartate 4-semialdehyde => (2S,4S)-4-Hydroxy-2,3,4,5-tetrahydrodipicolinate. Reaction R10147 (CGC65_00585, CGC65_13315, CGC65_18400, CGC65_20465), as in step 3 of reaction sequence 2.
Step 4: (2S,4S)-4-Hydroxy-2,3,4,5-tetrahydrodipicolinate => 2,3,4,5-Tetrahydrodipicolinate. Reaction R04198 (CGC65_13320), as in step 4 of reaction sequence 2. Alternatively: Reaction R04199 (CGC65_13320), as in step 4 of reaction sequence 2.
Step 5: 2,3,4,5-Tetrahydrodipicolinate => N-Succinyl-2-L-amino-6-oxoheptanedioate. Reaction R04365. No gene is listed for this step.
Step 6: N-Succinyl-2-L-amino-6-oxoheptanedioate => N-Succinyl-LL-2,6-diaminoheptanedioate. N-Succinyl-LL-2,6-diaminoheptanedioate + 2-Oxoglutarate <=> N-Succinyl-2-L-amino-6-oxoheptanedioate + L-Glutamate (R04475, EC 2.6.1.17). Catalysed by acetylornithine/N-succinyldiaminopimelate aminotransferase: CGC65_21895.
Step 7: N-Succinyl-LL-2,6-diaminoheptanedioate => LL-2,6-Diaminoheptanedioate. N-Succinyl-LL-2,6-diaminoheptanedioate + H2O <=> Succinate + LL-2,6-Diaminoheptanedioate (R02734, EC 3.5.1.18). Catalysed by succinyl-diaminopimelate desuccinylase: CGC65_11590, CGC65_15155, CGC65_18465, CGC65_22070, CGC65_27930, CGC65_28630.
Step 8: LL-2,6-Diaminoheptanedioate => meso-2,6-Diaminoheptanedioate. Reaction R02735 (dapF, CGC65_06795), as in step 6 of reaction sequence 2.
Step 9: meso-2,6-Diaminoheptanedioate => L-Lysine. Reaction R00451 (CGC65_05405, CGC65_28790), as in step 7 of reaction sequence 2.

[Reaction sequence 12 (genes listed for only part of it)]
Step 1: L-Aspartate => 4-Phospho-L-aspartate. Reaction R00480 (CGC65_04060, CGC65_12775), as in step 1 of reaction sequence 2.
Step 2: 4-Phospho-L-aspartate => L-Aspartate 4-semialdehyde. Reaction R02291 (asd), as in step 2 of reaction sequence 2.
Step 3: L-Aspartate 4-semialdehyde => L-Homoserine. L-Homoserine + NAD+ <=> L-Aspartate 4-semialdehyde + NADH + H+ (R01773, EC 1.1.1.3). Catalysed by homoserine dehydrogenase: CGC65_25865. Alternatively: L-Homoserine + NADP+ <=> L-Aspartate 4-semialdehyde + NADPH + H+ (R01775, EC 1.1.1.3). Catalysed by homoserine dehydrogenase: CGC65_25865.
Step 4: L-Homoserine => O-Succinyl-L-homoserine. Succinyl-CoA + L-Homoserine <=> CoA + O-Succinyl-L-homoserine (R01777, EC 2.3.1.46). Catalysed by homoserine O-succinyltransferase/O-acetyltransferase: CGC65_11450.
Step 5: O-Succinyl-L-homoserine => L-Cystathionine. Reaction R03260. No gene is listed for this step.
Step 6: From the product of step 3: L-Homoserine => O-Phospho-L-homoserine. Reaction R01771. No gene is listed for this step.
Step 7: O-Phospho-L-homoserine => L-Cystathionine. Reaction R13363. No gene is listed for this step.
Step 8: L-Cystathionine => L-Homocysteine. L-Cystathionine + H2O <=> L-Homocysteine + Ammonia + Pyruvate (R01286, EC 4.4.1.13). Catalysed by cysteine-S-conjugate beta-lyase: CGC65_02800, CGC65_04255, CGC65_07000, CGC65_13375, CGC65_22200, CGC65_23245, CGC65_24705.
Step 9: L-Homocysteine => L-Methionine. 5-Methyltetrahydrofolate + L-Homocysteine <=> Tetrahydrofolate + L-Methionine (R00946, EC 2.1.1.13). Catalysed by 5-methyltetrahydrofolate--homocysteine methyltransferase: CGC65_17920.

[Reaction sequence 13 (genes listed for only part of it)]
Step 1: Phosphoenolpyruvate + D-Erythrose 4-phosphate => 2-Dehydro-3-deoxy-D-arabino-heptonate 7-phosphate. Phosphoenolpyruvate + D-Erythrose 4-phosphate + H2O <=> 2-Dehydro-3-deoxy-D-arabino-heptonate 7-phosphate + Orthophosphate (R01826, EC 2.5.1.54). Catalysed by 3-deoxy-7-phosphoheptulonate synthase: CGC65_21280; 3-deoxy-7-phosphoheptulonate synthase: aroF (CGC65_17495).
Step 2: 2-Dehydro-3-deoxy-D-arabino-heptonate 7-phosphate => 3-Dehydroquinate. 2-Dehydro-3-deoxy-D-arabino-heptonate 7-phosphate <=> 3-Dehydroquinate + Orthophosphate (R03083, EC 4.2.3.4). Catalysed by 3-dehydroquinate synthase: aroB (CGC65_15240).
Step 3: 3-Dehydroquinate => 3-Dehydroshikimate. 3-Dehydroquinate <=> 3-Dehydroshikimate + H2O (R03084, EC 4.2.1.10). Catalysed by 3-dehydroquinate dehydratase I: CGC65_11995.
Step 4: 3-Dehydroshikimate => Shikimate. Reaction R02413. No gene is listed for this step.
Step 5: Shikimate => Shikimate 3-phosphate. ATP + Shikimate <=> ADP + Shikimate 3-phosphate (R02412, EC 2.7.1.71). Catalysed by shikimate kinase: CGC65_04180.
Step 6: Shikimate 3-phosphate => 5-O-(1-Carboxyvinyl)-3-phosphoshikimate. Phosphoenolpyruvate + Shikimate 3-phosphate <=> Orthophosphate + 5-O-(1-Carboxyvinyl)-3-phosphoshikimate (R03460, EC 2.5.1.19). Catalysed by 3-phosphoshikimate 1-carboxyvinyltransferase: aroA (CGC65_17505).
Step 7: 5-O-(1-Carboxyvinyl)-3-phosphoshikimate => Chorismate. 5-O-(1-Carboxyvinyl)-3-phosphoshikimate <=> Chorismate + Orthophosphate (R01714, EC 4.2.3.5). Catalysed by chorismate synthase: CGC65_28830.

[Reaction sequence 14]
Step 1: Chorismate <=> Prephenate (R01715, EC 5.4.99.5). Catalysed by chorismate mutase: CGC65_25870; chorismate mutase / prephenate dehydratase: CGC65_28410.
Step 2: Prephenate => Phenylpyruvate. Prephenate <=> Phenylpyruvate + H2O + CO2 (R01373, EC 4.2.1.51). Catalysed by chorismate mutase / prephenate dehydratase: CGC65_28410.
Step 3: Phenylpyruvate => L-Phenylalanine. L-Phenylalanine + 2-Oxoglutarate <=> Phenylpyruvate + L-Glutamate (R00694, EC 2.6.1.1, 2.6.1.9). Catalysed by histidinol-phosphate aminotransferase: CGC65_12185; aspartate aminotransferase: CGC65_12180.

[Reaction sequence 15]
Step 1: Chorismate => Prephenate. Reaction R01715 (CGC65_25870, CGC65_28410), as in step 1 of reaction sequence 14.
Step 2: Prephenate => 3-(4-Hydroxyphenyl)pyruvate. Prephenate + NAD+ <=> 3-(4-Hydroxyphenyl)pyruvate + CO2 + NADH + H+ (R01728, EC 1.3.1.12). Catalysed by prephenate dehydrogenase: CGC65_17500.
Step 3: 3-(4-Hydroxyphenyl)pyruvate => L-Tyrosine. L-Tyrosine + 2-Oxoglutarate <=> 3-(4-Hydroxyphenyl)pyruvate + L-Glutamate (R00734, EC 2.6.1.1, 2.6.1.9). Catalysed by histidinol-phosphate aminotransferase: CGC65_12185; aspartate aminotransferase: CGC65_12180.

[Reaction sequence 16 (genes listed for only part of it)]
Step 1: D-Ribulose 5-phosphate + Formaldehyde <=> D-arabino-Hex-3-ulose 6-phosphate. Reaction R05338. No gene is listed for this step.
Step 2: D-arabino-Hex-3-ulose 6-phosphate <=> D-Fructose 6-phosphate (R05339, EC 5.3.1.27). Catalysed by 6-phospho-3-hexuloisomerase: hxlB (CGC65_09840).
Step 3: D-Fructose 6-phosphate <=> D-Fructose 1,6-bisphosphate. ATP + D-Fructose 6-phosphate <=> ADP + D-Fructose 1,6-bisphosphate (R00756, EC 2.7.1.11). Catalysed by 6-phosphofructokinase 1: pfkA (CGC65_17205); ATP-dependent phosphofructokinase / diphosphate-dependent phosphofructokinase: CGC65_00650, CGC65_12715, CGC65_12745, CGC65_21215, CGC65_25555, CGC65_25825.
Step 4: D-Fructose 1,6-bisphosphate <=> D-Glyceraldehyde 3-phosphate. D-Fructose 1,6-bisphosphate <=> Glycerone phosphate + D-Glyceraldehyde 3-phosphate (R01068, EC 4.1.2.13). Catalysed by fructose-bisphosphate aldolase, class I: CGC65_12300; fructose-bisphosphate aldolase, class II: CGC65_02430, CGC65_02460, CGC65_02465, CGC65_02975, CGC65_15750, CGC65_19045, CGC65_20175, CGC65_21420, CGC65_25560, fba (CGC65_27150), CGC65_28215.

[Reaction sequence 17 (genes listed for only part of it)]
Step 1: Pyruvate => (R)-2-Methylmalate. Reaction R07399. No gene is listed for this step.
Step 2: (R)-2-Methylmalate => 2-Methylmaleate. (R)-2-Methylmalate <=> 2-Methylmaleate + H2O (R03896, EC 4.2.1.35). Catalysed by 3-isopropylmalate/(R)-2-methylmalate dehydratase large subunit: leuC (CGC65_10875), CGC65_19865; 3-isopropylmalate/(R)-2-methylmalate dehydratase small subunit: leuD (CGC65_10880), CGC65_19860.
Step 3: 2-Methylmaleate => D-erythro-3-Methylmalate. 2-Methylmaleate + H2O <=> D-erythro-3-Methylmalate (R03898, EC 4.2.1.35). Catalysed by 3-isopropylmalate/(R)-2-methylmalate dehydratase large subunit: leuC, CGC65_19865; 3-isopropylmalate/(R)-2-methylmalate dehydratase small subunit: leuD, CGC65_19860.
Step 4: D-erythro-3-Methylmalate => 2-Oxobutanoate. 2-Oxobutanoate + CO2 + NADH + H+ <=> D-erythro-3-Methylmalate + NAD+ (R00994, EC 1.1.1.85). Catalysed by 3-isopropylmalate dehydrogenase: leuB (CGC65_04630).

[Reaction sequence 18 (genes listed for only part of it)]
Step 1: L-Methionine => S-Adenosyl-L-methionine. Orthophosphate + Diphosphate + S-Adenosyl-L-methionine <=> ATP + L-Methionine + H2O (R00177, EC 2.5.1.6). Catalysed by S-adenosylmethionine synthetase: CGC65_23905, CGC65_30530.
Step 2: S-Adenosyl-L-methionine => S-Adenosyl-L-homocysteine. Reaction R10404. No gene is listed for this step.
Step 3: S-Adenosyl-L-homocysteine => S-Ribosyl-L-homocysteine. S-Adenosyl-L-homocysteine + H2O <=> S-Ribosyl-L-homocysteine + Adenine (R00194, EC 3.2.2.9). Catalysed by adenosylhomocysteine nucleosidase: CGC65_01670, CGC65_21325.
Step 4: S-Ribosyl-L-homocysteine => L-Homocysteine. S-Ribosyl-L-homocysteine <=> (S)-4,5-Dihydroxypentane-2,3-dione + L-Homocysteine (R01291, EC 4.4.1.21). Catalysed by S-ribosylhomocysteine lyase: CGC65_28605.
Step 5: L-Homocysteine => L-Cystathionine. Reaction R10305. No gene is listed for this step.
Step 6: L-Cystathionine => L-Cysteine. Reaction R01001. No gene is listed for this step.

[Reaction sequence 19 (genes listed for only part of it)]
Step 1: 3-Phospho-D-glycerate <=> 3-Phosphonooxypyruvate. 3-Phospho-D-glycerate + NAD+ <=> 3-Phosphonooxypyruvate + NADH + H+ (R01513, EC 1.1.1.95). Catalysed by D-3-phosphoglycerate dehydrogenase / 2-oxoglutarate reductase: CGC65_04650, CGC65_05910, CGC65_18815, CGC65_19200.
Step 2: 3-Phosphonooxypyruvate <=> O-Phospho-L-serine. O-Phospho-L-serine + 2-Oxoglutarate <=> 3-Phosphonooxypyruvate + L-Glutamate (R04173, EC 2.6.1.52). Catalysed by phosphoserine aminotransferase: CGC65_04645.
Step 3: O-Phospho-L-serine => L-Serine. Reaction R00582. No gene is listed for this step.

[Reaction sequence 20 (genes listed for only part of it)]
Step 1: Oxaloacetate + Acetyl-CoA => Citrate. Citrate + CoA <=> Acetyl-CoA + H2O + Oxaloacetate (R00351, EC 2.3.3.5). Catalysed by 2-methylcitrate synthase: CGC65_15380, CGC65_17440.
Step 2: Citrate => Isocitrate. Reaction R01325 then R01900 or R01324. No gene is listed for this step.
Step 3: Isocitrate => 2-Oxoglutarate. Isocitrate + NADP+ <=> Oxalosuccinate + NADPH + H+ (R01899, EC 1.1.1.42). Catalysed by isocitrate dehydrogenase: CGC65_30340. Then: Oxalosuccinate <=> 2-Oxoglutarate + CO2 (R00268, EC 1.1.1.42). Catalysed by isocitrate dehydrogenase: CGC65_30340. Alternatively: Isocitrate + NADP+ <=> 2-Oxoglutarate + CO2 + NADPH + H+ (R00267, EC 1.1.1.42). Catalysed by isocitrate dehydrogenase: CGC65_30340.

[Further reactions]
* N-Acetyl-L-citrulline => L-Citrulline. N-Acetyl-L-citrulline + H2O <=> Acetate + L-Citrulline (R09107, EC 3.5.1.16). Catalysed by acetylornithine deacetylase: CGC65_18485.
* L-2-Amino-6-oxoheptanedioate => meso-2,6-Diaminoheptanedioate. meso-2,6-Diaminoheptanedioate + NADP+ + H2O <=> L-2-Amino-6-oxoheptanedioate + Ammonia + NADPH + H+ (R02755, EC 1.4.1.16). Catalysed by diaminopimelate dehydrogenase: CGC65_18255.
* L-Threonine => 2-Oxobutanoate. L-Threonine <=> 2-Oxobutanoate + Ammonia (R00996, EC 4.3.1.19). Catalysed by threonine dehydratase: CGC65_15525.
* O-Phospho-L-homoserine => L-Threonine. O-Phospho-L-homoserine + H2O <=> L-Threonine + Orthophosphate (R01466, EC 4.2.3.1). Catalysed by threonine synthase: CGC65_12680, CGC65_27155.
* L-Arogenate => L-Phenylalanine. L-Arogenate <=> L-Phenylalanine + H2O + CO2 (R00691, EC 4.2.1.51). Catalysed by chorismate mutase / prephenate dehydratase: CGC65_28410.
* D-Ribose 5-phosphate => 5-Phospho-alpha-D-ribose 1-diphosphate. ATP + D-Ribose 5-phosphate <=> AMP + 5-Phospho-alpha-D-ribose 1-diphosphate (R01049, EC 2.7.6.1). Catalysed by ribose-phosphate pyrophosphokinase: CGC65_04535, CGC65_13950.
* 3-Methyl-2-oxobutanoic acid => alpha-Isopropylmalate. alpha-Isopropylmalate + CoA <=> Acetyl-CoA + 3-Methyl-2-oxobutanoic acid + H2O (R01213, EC 2.3.3.13). Catalysed by 2-isopropylmalate synthase: leuA (CGC65_03425).
* alpha-Isopropylmalate => (2R,3S)-3-Isopropylmalate. (2R,3S)-3-Isopropylmalate <=> alpha-Isopropylmalate (R10170, EC 4.2.1.33). Catalysed by 3-isopropylmalate/(R)-2-methylmalate dehydratase large subunit: leuC, CGC65_19865; 3-isopropylmalate/(R)-2-methylmalate dehydratase small subunit: leuD, CGC65_19860.
* (2R,3S)-3-Isopropylmalate => 4-Methyl-2-oxopentanoate. (2R,3S)-3-Isopropylmalate + NAD+ <=> 4-Methyl-2-oxopentanoate + CO2 + NADH + H+ (R10052, EC 1.1.1.85). Catalysed by 3-isopropylmalate dehydrogenase: leuB.
* L-Aspartate <=> Oxaloacetate. L-Aspartate + 2-Oxoglutarate <=> Oxaloacetate + L-Glutamate (R00355, EC 2.6.1.1). Catalysed by aspartate aminotransferase: CGC65_12180.
* L-Aspartate => L-Asparagine. ATP + L-Aspartate + Ammonia <=> AMP + Diphosphate + L-Asparagine (R00483, EC 6.3.1.1). Catalysed by aspartate--ammonia ligase: CGC65_21370.
* L-Aspartate => L-Asparagine. ATP + L-Aspartate + L-Glutamine + H2O <=> AMP + Diphosphate + L-Asparagine + L-Glutamate (R00578, EC 6.3.5.4). Catalysed by asparagine synthase (glutamine-hydrolysing): asnB (CGC65_12285).
* L-Glutamate => L-Glutamine. ATP + L-Glutamate + Ammonia <=> ADP + Orthophosphate + L-Glutamine (R00253, EC 6.3.1.2). Catalysed by glutamine synthetase: glnA (CGC65_06785), CGC65_27145.
* L-Glutamine => L-Glutamate. 2 L-Glutamate + NADP+ <=> L-Glutamine + 2-Oxoglutarate + NADPH + H+ (R00114, EC 1.4.1.13). Catalysed by glutamate synthase (NADPH) large chain: CGC65_18055; glutamate synthase (NADPH) small chain: gltA (CGC65_08360), CGC65_10225, CGC65_18050.
* L-Threonine <=> Glycine. L-Threonine <=> Glycine + Acetaldehyde (R00751, EC 4.1.2.48). Catalysed by threonine aldolase: CGC65_02850, CGC65_17925, CGC65_23025.
* Glycine <=> L-Serine. 5,10-Methylenetetrahydrofolate + Glycine + H2O <=> Tetrahydrofolate + L-Serine (R00945, EC 2.1.2.1). Catalysed by glycine hydroxymethyltransferase: glyA (CGC65_05265), glyA (CGC65_10720).
* L-Serine => Pyruvate. L-Serine <=> Pyruvate + Ammonia (R00220, EC 4.3.1.17, 4.3.1.19). Catalysed by L-serine dehydratase: sdaAB (CGC65_10750), sdaAA (CGC65_10755), sdaAA (CGC65_12150), sdaAB (CGC65_12155), sdaAB (CGC65_22790), sdaAA (CGC65_22795); threonine dehydratase: CGC65_15525.
* (S)-1-Pyrroline-5-carboxylate => L-Proline. L-Proline + NAD+ <=> (S)-1-Pyrroline-5-carboxylate + NADH + H+ (R01248, EC 1.5.1.2). Catalysed by pyrroline-5-carboxylate reductase: CGC65_05410, proC.
* O-Phospho-L-serine => L-Cysteine. O-Phospho-L-serine + Hydrogen sulfide <=> L-Cysteine + Orthophosphate (R07274, EC 2.5.1.47). Catalysed by cysteine synthase: cysK.
* L-Histidinol => L-Histidine. L-Histidinol + 2 NAD+ + H2O <=> L-Histidine + 2 NADH + 2 H+ (R01158, EC 1.1.1.23). Catalysed by histidinol dehydrogenase: hisD.
* L-Leucine <=> 4-Methyl-2-oxopentanoate. L-Leucine + 2-Oxoglutarate <=> 4-Methyl-2-oxopentanoate + L-Glutamate (R01090, EC 2.6.1.42). Catalysed by branched-chain amino acid aminotransferase: CGC65_03110.

Name of this pathway: Biosynthesis of amino acids - Enterocloster bolteae
KEGG pathway cbol01230
Class: Pathway map

This map presents a modular architecture of the biosynthesis pathways of twenty amino acids, which may be viewed as consisting of the core part and its extensions. The core part is the KEGG module for conversion of three-carbon compounds from glyceraldehyde-3P to pyruvate, together with the pathways around serine and glycine. This KEGG module is the most conserved one in the KEGG MODULE database and is found in almost all the completely sequenced genomes. The extensions are the pathways containing the reaction modules RM001, RM033, RM032, and RM002 for biosynthesis of branched-chain amino acids (left) and basic amino acids (bottom), and the pathways for biosynthesis of histidine and aromatic amino acids (top right). It is interesting to note that the so-called essential amino acids that cannot be synthesized in human and other organisms generally appear in these extensions. Furthermore, the bottom extension of basic amino acids appears to be most divergent containing multiple pathways for lysine biosynthesis and multiple gene sets for arginine biosynthesis.

[Modules complete in this genome]
* Lysine biosynthesis, DAP dehydrogenase pathway, aspartate => lysine (M00526)
* Lysine biosynthesis, DAP aminotransferase pathway, aspartate => lysine (M00527)
* Valine/isoleucine biosynthesis, pyruvate => valine / 2-oxobutanoate => isoleucine (M00019)
* Cysteine biosynthesis, serine => cysteine (M00021)
* Tryptophan biosynthesis, chorismate => tryptophan (M00023)
* Histidine biosynthesis, PRPP => histidine (M00026)
* Ornithine biosynthesis, glutamate => ornithine (M00028)
* Glycolysis, core module involving three-carbon compounds (M00002)
* PRPP biosynthesis, ribose-5P => PRPP (M00005)
* Pentose phosphate pathway, non-oxidative phase, fructose-6P => ribose-5P (M00007)
* Proline biosynthesis, glutamate => proline (M00015)
* Isoleucine biosynthesis, threonine => 2-oxobutanoate => isoleucine (M00570)
* Leucine biosynthesis, 2-oxoisovalerate => 2-oxoisocaproate (M00432)
* Arginine biosynthesis, ornithine => arginine (M00844)
